Pathway: Fatty acid metabolism - Blochmannia endosymbiont of Polyrhachis (Hedomyrma) turneri 675
KEGG pathway bed01212
Organism: Blochmannia endosymbiont of Polyrhachis (Hedomyrma) turneri 675 (Prokaryotes > Bacteria > Enterobacteria > Blochmanniella)
Projected from a reference pathway through KEGG orthologs, so not all of it need apply to this organism.
Class: Pathway map

[Fatty acid biosynthesis, elongation (module M00083, complete in this genome)]
(1) Acetyl-[acyl-carrier protein] + Malonyl-[acyl-carrier protein] => Acetoacetyl-[acp]. Acetyl-[acyl-carrier protein] + Malonyl-[acyl-carrier protein] <=> Acetoacetyl-[acp] + CO2 + Acyl-carrier protein (R04355, EC 2.3.1.41). Catalysed by 3-oxoacyl-[acyl-carrier-protein] synthase I: fabB (BTURN675_493).
(2) Acetoacetyl-[acp] => (3R)-3-Hydroxybutanoyl-[acyl-carrier protein]. (3R)-3-Hydroxybutanoyl-[acyl-carrier protein] + NADP+ <=> Acetoacetyl-[acp] + NADPH + H+ (R04533, EC 1.1.1.100). Catalysed by 3-oxoacyl-[acyl-carrier protein] reductase: fabG (BTURN675_393).
(3) (3R)-3-Hydroxybutanoyl-[acyl-carrier protein] => But-2-enoyl-[acyl-carrier protein]. (3R)-3-Hydroxybutanoyl-[acyl-carrier protein] <=> But-2-enoyl-[acyl-carrier protein] + H2O (R04428, EC 4.2.1.59). Catalysed by 3-hydroxyacyl-[acyl-carrier protein] dehydratase / trans-2-decenoyl-[acyl-carrier protein] isomerase: fabA (BTURN675_410); 3-hydroxyacyl-[acyl-carrier-protein] dehydratase: fabZ (BTURN675_274).
(4) But-2-enoyl-[acyl-carrier protein] => Butyryl-[acp]. Butyryl-[acp] + NAD+ <=> But-2-enoyl-[acyl-carrier protein] + NADH + H+ (R04429, EC 1.3.1.9). Catalysed by enoyl-[acyl-carrier protein] reductase I: fabI (BTURN675_414). Alternatively: Butyryl-[acp] + NADP+ <=> But-2-enoyl-[acyl-carrier protein] + NADPH + H+ (R04430, EC 1.3.1.10). Catalysed by enoyl-[acyl-carrier protein] reductase I: fabI.
(5) Butyryl-[acp] + Malonyl-[acyl-carrier protein] => 3-Oxohexanoyl-[acp]. Butyryl-[acp] + Malonyl-[acyl-carrier protein] <=> 3-Oxohexanoyl-[acp] + CO2 + Acyl-carrier protein (R04952, EC 2.3.1.41). Catalysed by 3-oxoacyl-[acyl-carrier-protein] synthase I: fabB.
(6) 3-Oxohexanoyl-[acp] => (3R)-3-Hydroxyhexanoyl-[acyl-carrier protein]. (3R)-3-Hydroxyhexanoyl-[acyl-carrier protein] + NADP+ <=> 3-Oxohexanoyl-[acp] + NADPH + H+ (R04953, EC 1.1.1.100). Catalysed by 3-oxoacyl-[acyl-carrier protein] reductase: fabG.
(7) (3R)-3-Hydroxyhexanoyl-[acyl-carrier protein] => trans-Hex-2-enoyl-[acp]. (3R)-3-Hydroxyhexanoyl-[acyl-carrier protein] <=> trans-Hex-2-enoyl-[acp] + H2O (R04954, EC 4.2.1.59). Catalysed by 3-hydroxyacyl-[acyl-carrier protein] dehydratase / trans-2-decenoyl-[acyl-carrier protein] isomerase: fabA; 3-hydroxyacyl-[acyl-carrier-protein] dehydratase: fabZ.
(8) trans-Hex-2-enoyl-[acp] => Hexanoyl-[acp]. Hexanoyl-[acp] + NAD+ <=> trans-Hex-2-enoyl-[acp] + NADH + H+ (R04955, EC 1.3.1.9). Catalysed by enoyl-[acyl-carrier protein] reductase I: fabI. Alternatively: Hexanoyl-[acp] + NADP+ <=> trans-Hex-2-enoyl-[acp] + NADPH + H+ (R04956, EC 1.3.1.10). Catalysed by enoyl-[acyl-carrier protein] reductase I: fabI.
(9) Hexanoyl-[acp] + Malonyl-[acyl-carrier protein] => 3-Oxooctanoyl-[acp]. Hexanoyl-[acp] + Malonyl-[acyl-carrier protein] <=> 3-Oxooctanoyl-[acp] + CO2 + Acyl-carrier protein (R04957, EC 2.3.1.41). Catalysed by 3-oxoacyl-[acyl-carrier-protein] synthase I: fabB.
(10) 3-Oxooctanoyl-[acp] => (3R)-3-Hydroxyoctanoyl-[acyl-carrier protein]. (3R)-3-Hydroxyoctanoyl-[acyl-carrier protein] + NADP+ <=> 3-Oxooctanoyl-[acp] + NADPH + H+ (R04536, EC 1.1.1.100). Catalysed by 3-oxoacyl-[acyl-carrier protein] reductase: fabG.
(11) (3R)-3-Hydroxyoctanoyl-[acyl-carrier protein] => trans-Oct-2-enoyl-[acp]. (3R)-3-Hydroxyoctanoyl-[acyl-carrier protein] <=> trans-Oct-2-enoyl-[acp] + H2O (R04537, EC 4.2.1.59). Catalysed by 3-hydroxyacyl-[acyl-carrier protein] dehydratase / trans-2-decenoyl-[acyl-carrier protein] isomerase: fabA; 3-hydroxyacyl-[acyl-carrier-protein] dehydratase: fabZ.
(12) trans-Oct-2-enoyl-[acp] => Octanoyl-[acp]. Octanoyl-[acp] + NAD+ <=> trans-Oct-2-enoyl-[acp] + NADH + H+ (R04958, EC 1.3.1.9). Catalysed by enoyl-[acyl-carrier protein] reductase I: fabI. Alternatively: Octanoyl-[acp] + NADP+ <=> trans-Oct-2-enoyl-[acp] + NADPH + H+ (R04959, EC 1.3.1.10). Catalysed by enoyl-[acyl-carrier protein] reductase I: fabI.
(13) Octanoyl-[acp] + Malonyl-[acyl-carrier protein] => 3-Oxodecanoyl-[acp]. Octanoyl-[acp] + Malonyl-[acyl-carrier protein] <=> 3-Oxodecanoyl-[acp] + CO2 + Acyl-carrier protein (R04960, EC 2.3.1.41). Catalysed by 3-oxoacyl-[acyl-carrier-protein] synthase I: fabB.
(14) 3-Oxodecanoyl-[acp] => (3R)-3-Hydroxydecanoyl-[acyl-carrier protein]. (3R)-3-Hydroxydecanoyl-[acyl-carrier protein] + NADP+ <=> 3-Oxodecanoyl-[acp] + NADPH (R04534, EC 1.1.1.100). Catalysed by 3-oxoacyl-[acyl-carrier protein] reductase: fabG.
(15) (3R)-3-Hydroxydecanoyl-[acyl-carrier protein] => trans-Dec-2-enoyl-[acp]. (3R)-3-Hydroxydecanoyl-[acyl-carrier protein] <=> trans-Dec-2-enoyl-[acp] + H2O (R04535, EC 4.2.1.59). Catalysed by 3-hydroxyacyl-[acyl-carrier protein] dehydratase / trans-2-decenoyl-[acyl-carrier protein] isomerase: fabA; 3-hydroxyacyl-[acyl-carrier-protein] dehydratase: fabZ.
(16) trans-Dec-2-enoyl-[acp] => Decanoyl-[acp]. Decanoyl-[acp] + NAD+ <=> trans-Dec-2-enoyl-[acp] + NADH + H+ (R04961, EC 1.3.1.9). Catalysed by enoyl-[acyl-carrier protein] reductase I: fabI. Alternatively: Decanoyl-[acp] + NADP+ <=> trans-Dec-2-enoyl-[acp] + NADPH + H+ (R04962, EC 1.3.1.10). Catalysed by enoyl-[acyl-carrier protein] reductase I: fabI.
(17) Decanoyl-[acp] + Malonyl-[acyl-carrier protein] => 3-Oxododecanoyl-[acp]. Decanoyl-[acp] + Malonyl-[acyl-carrier protein] <=> 3-Oxododecanoyl-[acp] + CO2 + Acyl-carrier protein (R04963, EC 2.3.1.41). Catalysed by 3-oxoacyl-[acyl-carrier-protein] synthase I: fabB.
(18) 3-Oxododecanoyl-[acp] => (3R)-3-Hydroxydodecanoyl-[acyl-carrier protein]. (3R)-3-Hydroxydodecanoyl-[acyl-carrier protein] + NADP+ <=> 3-Oxododecanoyl-[acp] + NADPH + H+ (R04964, EC 1.1.1.100). Catalysed by 3-oxoacyl-[acyl-carrier protein] reductase: fabG.
(19) (3R)-3-Hydroxydodecanoyl-[acyl-carrier protein] => trans-Dodec-2-enoyl-[acp]. (3R)-3-Hydroxydodecanoyl-[acyl-carrier protein] <=> trans-Dodec-2-enoyl-[acp] + H2O (R04965, EC 4.2.1.59). Catalysed by 3-hydroxyacyl-[acyl-carrier protein] dehydratase / trans-2-decenoyl-[acyl-carrier protein] isomerase: fabA; 3-hydroxyacyl-[acyl-carrier-protein] dehydratase: fabZ.
(20) trans-Dodec-2-enoyl-[acp] => Dodecanoyl-[acyl-carrier protein]. Dodecanoyl-[acyl-carrier protein] + NAD+ <=> trans-Dodec-2-enoyl-[acp] + NADH + H+ (R04724, EC 1.3.1.9). Catalysed by enoyl-[acyl-carrier protein] reductase I: fabI. Alternatively: Dodecanoyl-[acyl-carrier protein] + NADP+ <=> trans-Dodec-2-enoyl-[acp] + NADPH + H+ (R04725, EC 1.3.1.10). Catalysed by enoyl-[acyl-carrier protein] reductase I: fabI.
(21) Dodecanoyl-[acyl-carrier protein] + Malonyl-[acyl-carrier protein] => 3-Oxotetradecanoyl-[acp]. Dodecanoyl-[acyl-carrier protein] + Malonyl-[acyl-carrier protein] <=> 3-Oxotetradecanoyl-[acp] + CO2 + Acyl-carrier protein (R04726, EC 2.3.1.41). Catalysed by 3-oxoacyl-[acyl-carrier-protein] synthase I: fabB.
(22) 3-Oxotetradecanoyl-[acp] => (3R)-3-Hydroxytetradecanoyl-[acyl-carrier protein]. (3R)-3-Hydroxytetradecanoyl-[acyl-carrier protein] + NADP+ <=> 3-Oxotetradecanoyl-[acp] + NADPH + H+ (R04566, EC 1.1.1.100). Catalysed by 3-oxoacyl-[acyl-carrier protein] reductase: fabG.
(23) (3R)-3-Hydroxytetradecanoyl-[acyl-carrier protein] => trans-Tetradec-2-enoyl-[acp]. (3R)-3-Hydroxytetradecanoyl-[acyl-carrier protein] <=> trans-Tetradec-2-enoyl-[acp] + H2O (R04568, EC 4.2.1.59). Catalysed by 3-hydroxyacyl-[acyl-carrier protein] dehydratase / trans-2-decenoyl-[acyl-carrier protein] isomerase: fabA; 3-hydroxyacyl-[acyl-carrier-protein] dehydratase: fabZ.
(24) trans-Tetradec-2-enoyl-[acp] => Tetradecanoyl-[acp]. Tetradecanoyl-[acp] + NAD+ <=> trans-Tetradec-2-enoyl-[acp] + NADH + H+ (R04966, EC 1.3.1.9). Catalysed by enoyl-[acyl-carrier protein] reductase I: fabI. Alternatively: Tetradecanoyl-[acp] + NADP+ <=> trans-Tetradec-2-enoyl-[acp] + NADPH + H+ (R04967, EC 1.3.1.10). Catalysed by enoyl-[acyl-carrier protein] reductase I: fabI.
(25) Tetradecanoyl-[acp] + Malonyl-[acyl-carrier protein] => 3-Oxohexadecanoyl-[acp]. Tetradecanoyl-[acp] + Malonyl-[acyl-carrier protein] <=> 3-Oxohexadecanoyl-[acp] + CO2 + Acyl-carrier protein (R04968, EC 2.3.1.41). Catalysed by 3-oxoacyl-[acyl-carrier-protein] synthase I: fabB.
(26) 3-Oxohexadecanoyl-[acp] => (3R)-3-Hydroxypalmitoyl-[acyl-carrier protein]. (3R)-3-Hydroxypalmitoyl-[acyl-carrier protein] + NADP+ <=> 3-Oxohexadecanoyl-[acp] + NADPH + H+ (R04543, EC 1.1.1.100). Catalysed by 3-oxoacyl-[acyl-carrier protein] reductase: fabG.
(27) (3R)-3-Hydroxypalmitoyl-[acyl-carrier protein] => trans-Hexadec-2-enoyl-[acp]. (3R)-3-Hydroxypalmitoyl-[acyl-carrier protein] <=> trans-Hexadec-2-enoyl-[acp] + H2O (R04544, EC 4.2.1.59). Catalysed by 3-hydroxyacyl-[acyl-carrier protein] dehydratase / trans-2-decenoyl-[acyl-carrier protein] isomerase: fabA; 3-hydroxyacyl-[acyl-carrier-protein] dehydratase: fabZ.
(28) trans-Hexadec-2-enoyl-[acp] => Hexadecanoyl-[acp]. Hexadecanoyl-[acp] + NAD+ <=> trans-Hexadec-2-enoyl-[acp] + NADH + H+ (R04969, EC 1.3.1.9). Catalysed by enoyl-[acyl-carrier protein] reductase I: fabI. Alternatively: Hexadecanoyl-[acp] + NADP+ <=> trans-Hexadec-2-enoyl-[acp] + NADPH + H+ (R04970, EC 1.3.1.10). Catalysed by enoyl-[acyl-carrier protein] reductase I: fabI.

[Fatty acid biosynthesis, initiation (module M00082, complete in this genome)]
(1) Acetyl-CoA => Malonyl-CoA. ATP + Acetyl-CoA + HCO3- <=> ADP + Orthophosphate + Malonyl-CoA (R00742, EC 6.4.1.2). Catalysed by acetyl-CoA carboxylase, biotin carboxylase subunit: accC (BTURN675_266); acetyl-CoA carboxylase carboxyl transferase subunit alpha: accA (BTURN675_270); acetyl-CoA carboxylase carboxyl transferase subunit beta: accD (BTURN675_490); acetyl-CoA carboxylase biotin carboxyl carrier protein: accB (BTURN675_265).
(2) Malonyl-CoA => Malonyl-[acyl-carrier protein]. Malonyl-CoA + Acyl-carrier protein <=> CoA + Malonyl-[acyl-carrier protein] (R01626, EC 2.3.1.39). Catalysed by [acyl-carrier-protein] S-malonyltransferase: fabD (BTURN675_394).
(3) From the substrate of step 1: Acetyl-CoA => Acetyl-[acyl-carrier protein]. Reaction R01624. No gene is listed for this step.
(4) Acetyl-[acyl-carrier protein] + Malonyl-[acyl-carrier protein] => Acetoacetyl-[acp]. Reaction R04355 (fabB), as in step 1 of module M00083.
  Alternative to steps 3-4: Acetyl-CoA + Malonyl-[acyl-carrier protein] => Acetoacetyl-[acp]. Acetyl-CoA + Malonyl-[acyl-carrier protein] <=> Acetoacetyl-[acp] + CoA + CO2 (R10707, EC 2.3.1.180). Catalysed by 3-oxoacyl-[acyl-carrier-protein] synthase III: fabH (BTURN675_395).

[Further reactions]
  Hexadecanoyl-[acp] => 3-Oxostearoyl-[acp]. Hexadecanoyl-[acp] + Malonyl-[acyl-carrier protein] <=> 3-Oxostearoyl-[acp] + Acyl-carrier protein + CO2 (R07762, EC 2.3.1.41). Catalysed by 3-oxoacyl-[acyl-carrier-protein] synthase I: fabB.
  3-Oxostearoyl-[acp] => (3R)-3-Hydroxyoctadecanoyl-[acyl-carrier protein]. 3-Oxostearoyl-[acp] + NADPH + H+ <=> (3R)-3-Hydroxyoctadecanoyl-[acyl-carrier protein] + NADP+ (R07763, EC 1.1.1.100). Catalysed by 3-oxoacyl-[acyl-carrier protein] reductase: fabG.
  (3R)-3-Hydroxyoctadecanoyl-[acyl-carrier protein] => (2E)-Octadecenoyl-[acp]. (3R)-3-Hydroxyoctadecanoyl-[acyl-carrier protein] <=> (2E)-Octadecenoyl-[acp] + H2O (R07764, EC 2.3.1.-, 4.2.1.-). Catalysed by 3-hydroxyacyl-[acyl-carrier-protein] dehydratase: fabZ.
  (2E)-Octadecenoyl-[acp] => Octadecanoyl-[acyl-carrier protein]. (2E)-Octadecenoyl-[acp] + NADH + H+ <=> Octadecanoyl-[acyl-carrier protein] + NAD+ (R07765, EC 1.3.1.9). Catalysed by enoyl-[acyl-carrier protein] reductase I: fabI.

[Modules complete in this genome]
  Fatty acid biosynthesis, initiation (M00082)
  Fatty acid biosynthesis, elongation (M00083)
